fatty acid biosynthesis initiation I in Clostridium sp. HGF2
Subsystem of Generated by homology with MetaCyc database (JunGeng/Microbiota-D3), a genome-scale metabolic model of Clostridium sp. HGF2. It holds 3 reactions and 4 genes.

1. acetyl-CoA carboxyltransferase;acetyl-CoA carboxylase;acetyl-CoA carboxytransferase;acetyl/propionyl-coa carboxylase alpha chain;Biotin carboxylase;acetyl CoA carboxytransferase, EC 2.1.3.15
   acetyl-CoA + a [BCCP dimer]-N6-carboxybiotinyl-L-lysine -> malonyl-CoA + a [BCCP dimer]-N6-biotinyl-L-lysine  (system)
   Genes: WP_008817875.1 or WP_009588624.1

2. malonyl CoA-acyl carrier protein transacylase;[acyl-carrier-protein] S-malonyltransferase;[acp] S-malonyltransferase;malonyl-CoA:ACP transacylase;[acyl-carrier protein] S-malonyltransferase;malonyl CoA-acyl carrier protein transacylase, mitochondrial;malonyl-CoA:[acyl-carrier protein] S-malonyltransferase, EC 2.3.1.86, 2.3.1.85, 2.3.1.39
   Acyl carrier protein + malonyl-CoA -> CoA + Malonyl-acyl-carrierprotein-  (system)
   Genes: WP_050783714.1
   KEGG R01626

3. acetoacyl-[acp] synthase;beta-ketoacyl-ACP synthase;beta-ketoacyl-[acp] synthase;beta-ketoacyl-[acyl-carrier-protein] synthase, EC 2.3.1.180
   acetyl-CoA + Malonyl-acyl-carrierprotein- + H+ -> Acetoacetyl-ACP + CO2 + CoA  (system)
   Genes: WP_002609688.1
   Rhea 12083

Genes: WP_008817875.1, WP_009588624.1, WP_050783714.1, WP_002609688.1